Transport, periplasmatic in Salmonella enterica subsp enterica serovar Montevideo str CT 02035318 (part 3 of 6)
Subsystem of AGORA2 Salmonella enterica subsp enterica serovar Montevideo str CT 02035318, a genome-scale metabolic model of Salmonella enterica subsp enterica serovar Montevideo str CT 02035318, version 2.01. It holds 1073 reactions.

reaction | equation | compartment | EC | gene rule | PMID
crotonobetaine diffusion extracellular to periplasm | crotonobetaine [extracellular space] <=> crotonobetaine [periplasm] | several | - | - | -
Crotonobetaine transport, periplasmatic | crotonobetaine [cytosol] => crotonobetaine [periplasm] | several | - | - | -
Cu2+ diffusion extracellular to periplasm | Cu2+ [extracellular space] <=> Cu2+ [periplasm] | several | - | - | -
Copper transport via ABC system, periplasmatic | ATP [cytosol] + Cu2+ [periplasm] + H2O [cytosol] => ADP [cytosol] + Cu2+ [cytosol] + H+ [cytosol] + phosphate [cytosol] | several | - | - | -
Copper export via ATPase, periplasmatic | ATP [cytosol] + Cu2+ [cytosol] + H2O [cytosol] => ADP [cytosol] + Cu2+ [periplasm] + H+ [cytosol] + phosphate [cytosol] | several | - | - | -
cerivastatin-M1-glucuronide diffusion extracellular to periplasm | cerivastatin-M1-glucuronide [extracellular space] <=> cerivastatin-M1-glucuronide [periplasm] | several | - | - | -
Glucuronate transport in via proton symport cerivastatin-M1-glucuronide, periplasmatic | cerivastatin-M1-glucuronide [periplasm] + H+ [periplasm] => cerivastatin-M1-glucuronide [cytosol] + H+ [cytosol] | several | - | - | -
cerivastatin-M23-glucuronide diffusion extracellular to periplasm | cerivastatin-M23-glucuronide [extracellular space] <=> cerivastatin-M23-glucuronide [periplasm] | several | - | - | -
Glucuronate transport in via proton symport cerivastatin-M23-glucuronide, periplasmatic | cerivastatin-M23-glucuronide [periplasm] + H+ [periplasm] => cerivastatin-M23-glucuronide [cytosol] + H+ [cytosol] | several | - | - | -
L-cysteine diffusion extracellular to periplasm | L-cysteine [extracellular space] <=> L-cysteine [periplasm] | several | - | - | -
L-cysteine reversible transport via proton symport, periplasmatic | L-cysteine [periplasm] + H+ [periplasm] <=> L-cysteine [cytosol] + H+ [cytosol] | several | - | - | -
Cytidine diffusion extracellular to periplasm | Cytidine [extracellular space] <=> Cytidine [periplasm] | several | - | - | -
Cytidine Transport in via Proton Symport, Reversible, periplasmatic | Cytidine [periplasm] + H+ [periplasm] <=> Cytidine [cytosol] + H+ [cytosol] | several | - | - | -
Clonazepam diffusion extracellular to periplasm | Clonazepam [extracellular space] <=> Clonazepam [periplasm] | several | - | - | -
Deaminated Amiodarone Glucuronide (M14) diffusion extracellular to periplasm | Deaminated Amiodarone Glucuronide (M14) [extracellular space] <=> Deaminated Amiodarone Glucuronide (M14) [periplasm] | several | - | - | -
Glucuronate transport in via proton symport Deaminated Amiodarone Glucuronide (M14), periplasmatic | Deaminated Amiodarone Glucuronide (M14) [periplasm] + H+ [periplasm] => Deaminated Amiodarone Glucuronide (M14) [cytosol] + H+ [cytosol] | several | - | - | -
beta-glucuronidase reaction product export Deaminated Amiodarone (M5), periplasmatic | Deaminated Amiodarone (M5) [cytosol] => Deaminated Amiodarone (M5) [periplasm] | several | - | - | -
Deaminated Amiodarone (M5) diffusion extracellular to periplasm | Deaminated Amiodarone (M5) [extracellular space] <=> Deaminated Amiodarone (M5) [periplasm] | several | - | - | -
2-deoxyadenosine diffusion extracellular to periplasm | 2-deoxyadenosine [extracellular space] <=> 2-deoxyadenosine [periplasm] | several | - | - | -
deoxyadenosine transport in via proton symport reversible, periplasmatic | 2-deoxyadenosine [periplasm] + H+ [periplasm] <=> 2-deoxyadenosine [cytosol] + H+ [cytosol] | several | - | - | -
Diclofenac Acyl Glucuronide diffusion extracellular to periplasm | Diclofenac Acyl Glucuronide [extracellular space] <=> Diclofenac Acyl Glucuronide [periplasm] | several | - | - | -
Glucuronate transport in via proton symport Diclofenac Acyl Glucuronide, periplasmatic | Diclofenac Acyl Glucuronide [periplasm] + H+ [periplasm] => Diclofenac Acyl Glucuronide [cytosol] + H+ [cytosol] | several | - | - | -
beta-glucuronidase reaction product export Diclofenac, periplasmatic | Diclofenac [cytosol] => Diclofenac [periplasm] | several | - | - | -
Diclofenac diffusion extracellular to periplasm | Diclofenac [extracellular space] <=> Diclofenac [periplasm] | several | - | - | -
Deoxycytidine diffusion extracellular to periplasm | Deoxycytidine [extracellular space] <=> Deoxycytidine [periplasm] | several | - | - | -
deoxycytidine transport in via proton symport reversible, periplasmatic | Deoxycytidine [periplasm] + H+ [periplasm] <=> Deoxycytidine [cytosol] + H+ [cytosol] | several | - | - | -
Di-N-Desethylamiodarone Glucuronide Conjugate (DDEA_Glc)  diffusion extracellular to periplasm | Di-N-Desethylamiodarone Glucuronide Conjugate (DDEA_Glc) [extracellular space] <=> Di-N-Desethylamiodarone Glucuronide Conjugate (DDEA_Glc) [periplasm] | several | - | - | -
Glucuronate transport in via proton symport Di-N-Desethylamiodarone Glucuronide Conjugate (DDEA_Glc), periplasmatic | Di-N-Desethylamiodarone Glucuronide Conjugate (DDEA_Glc) [periplasm] + H+ [periplasm] => Di-N-Desethylamiodarone Glucuronide Conjugate (DDEA_Glc) [cytosol] + H+ [cytosol] | several | - | - | -
beta-glucuronidase reaction product export Di-N-Desethylamiodarone (DDEA), periplasmatic | Di-N-Desethylamiodarone (DDEA) [cytosol] => Di-N-Desethylamiodarone (DDEA) [periplasm] | several | - | - | -
Di-N-Desethylamiodarone (DDEA)  diffusion extracellular to periplasm | Di-N-Desethylamiodarone (DDEA) [extracellular space] <=> Di-N-Desethylamiodarone (DDEA) [periplasm] | several | - | - | -
Desmethylastemozole Glucuronide diffusion extracellular to periplasm | Desmethylastemozole Glucuronide [extracellular space] <=> Desmethylastemozole Glucuronide [periplasm] | several | - | - | -
Glucuronate transport in via proton symport Desmethylastemozole Glucuronide, periplasmatic | Desmethylastemozole Glucuronide [periplasm] + H+ [periplasm] => Desmethylastemozole Glucuronide [cytosol] + H+ [cytosol] | several | - | - | -
beta-glucuronidase reaction product export Desmethylastemizole, periplasmatic | Desmethylastemizole [cytosol] => Desmethylastemizole [periplasm] | several | - | - | -
Desmethylastemizole diffusion extracellular to periplasm | Desmethylastemizole [extracellular space] <=> Desmethylastemizole [periplasm] | several | - | - | -
Gemcitabine diffusion extracellular to periplasm | Gemcitabine [extracellular space] <=> Gemcitabine [periplasm] | several | - | - | -
Cytidine Deaminase (Gemcitabine), periplasmatic | Gemcitabine + H2O + H+ => 2,2-Difluorodeoxyuridine + Ammonium | periplasm | - | - | -
2,2-Difluorodeoxyuridine diffusion extracellular to periplasm | 2,2-Difluorodeoxyuridine [extracellular space] <=> 2,2-Difluorodeoxyuridine [periplasm] | several | - | - | -
Deoxyguanosine diffusion extracellular to periplasm | Deoxyguanosine [extracellular space] <=> Deoxyguanosine [periplasm] | several | - | - | -
deoxyguanosine transport in via proton symport, periplasmatic | Deoxyguanosine [periplasm] + H+ [periplasm] => Deoxyguanosine [cytosol] + H+ [cytosol] | several | - | - | -
5,6-Dihydro-5-fluorouracil diffusion extracellular to periplasm | 5,6-Dihydro-5-fluorouracil [extracellular space] <=> 5,6-Dihydro-5-fluorouracil [periplasm] | several | - | - | -
5,6-Dihydro 5-Fluoro Uracil Transport via Faciliated Diffusion, periplasmatic | 5,6-Dihydro-5-fluorouracil [periplasm] <=> 5,6-Dihydro-5-fluorouracil [cytosol] | several | - | - | -
Digoxin 16-Glucuronide diffusion extracellular to periplasm | Digoxin 16-Glucuronide [extracellular space] <=> Digoxin 16-Glucuronide [periplasm] | several | - | - | -
Glucuronate transport in via proton symport Digoxin 16-Glucuronide, periplasmatic | Digoxin 16-Glucuronide [periplasm] + H+ [periplasm] => Digoxin 16-Glucuronide [cytosol] + H+ [cytosol] | several | - | - | -
beta-glucuronidase reaction product export Digoxin, periplasmatic | Digoxin [cytosol] => Digoxin [periplasm] | several | - | - | -
Digoxin diffusion extracellular to periplasm | Digoxin [extracellular space] <=> Digoxin [periplasm] | several | - | - | -
Deoxyinosine diffusion extracellular to periplasm | Deoxyinosine [extracellular space] <=> Deoxyinosine [periplasm] | several | - | - | -
deoxyinosine transport in via proton symport, periplasmatic | Deoxyinosine [periplasm] + H+ [periplasm] => Deoxyinosine [cytosol] + H+ [cytosol] | several | - | - | -
Deleobuvir Glucuronide diffusion extracellular to periplasm | Deleobuvir Glucuronide [extracellular space] <=> Deleobuvir Glucuronide [periplasm] | several | - | - | -
Glucuronate transport in via proton symport Deleobuvir Glucuronide, periplasmatic | Deleobuvir Glucuronide [periplasm] + H+ [periplasm] => Deleobuvir Glucuronide [cytosol] + H+ [cytosol] | several | - | - | -
beta-glucuronidase reaction product export Deleobuvir, periplasmatic | Deleobuvir [cytosol] => Deleobuvir [periplasm] | several | - | - | -
Deleobuvir diffusion extracellular to periplasm | Deleobuvir [extracellular space] <=> Deleobuvir [periplasm] | several | - | - | -
Dimethyl sulfoxide diffusion extracellular to periplasm | Dimethyl sulfoxide [extracellular space] <=> Dimethyl sulfoxide [periplasm] | several | - | - | -
Dimethyl sulfide diffusion extracellular to periplasm | Dimethyl sulfide [extracellular space] <=> Dimethyl sulfide [periplasm] | several | - | - | -
beta-glucuronidase reaction product export 5-O-Desmethyl Donepezil, periplasmatic | 5-O-Desmethyl Donepezil [cytosol] => 5-O-Desmethyl Donepezil [periplasm] | several | - | - | -
5-O-Desmethyl Donepezil diffusion extracellular to periplasm | 5-O-Desmethyl Donepezil [extracellular space] <=> 5-O-Desmethyl Donepezil [periplasm] | several | - | - | -
beta-glucuronidase reaction product export 6-O-Desmethyldonepezil, periplasmatic | 6-O-Desmethyldonepezil [cytosol] => 6-O-Desmethyldonepezil [periplasm] | several | - | - | -
6-O-Desmethyldonepezil diffusion extracellular to periplasm | 6-O-Desmethyldonepezil [extracellular space] <=> 6-O-Desmethyldonepezil [periplasm] | several | - | - | -
Donepezil Metabolite M11 diffusion extracellular to periplasm | Donepezil Metabolite M11 [extracellular space] <=> Donepezil Metabolite M11 [periplasm] | several | - | - | -
Glucuronate transport in via proton symport Donepezil Metabolite M11, periplasmatic | Donepezil Metabolite M11 [periplasm] + H+ [periplasm] => Donepezil Metabolite M11 [cytosol] + H+ [cytosol] | several | - | - | -
Donepezil Metabolite M12 diffusion extracellular to periplasm | Donepezil Metabolite M12 [extracellular space] <=> Donepezil Metabolite M12 [periplasm] | several | - | - | -
Glucuronate transport in via proton symport Donepezil Metabolite M12, periplasmatic | Donepezil Metabolite M12 [periplasm] + H+ [periplasm] => Donepezil Metabolite M12 [cytosol] + H+ [cytosol] | several | - | - | -
Donepezil Metabolite M13 diffusion extracellular to periplasm | Donepezil Metabolite M13 [extracellular space] <=> Donepezil Metabolite M13 [periplasm] | several | - | - | -
Glucuronate transport in via proton symport Donepezil Metabolite M13, periplasmatic | Donepezil Metabolite M13 [periplasm] + H+ [periplasm] => Donepezil Metabolite M13 [cytosol] + H+ [cytosol] | several | - | - | -
Donepezil Metabolite M14 diffusion extracellular to periplasm | Donepezil Metabolite M14 [extracellular space] <=> Donepezil Metabolite M14 [periplasm] | several | - | - | -
Glucuronate transport in via proton symport Donepezil Metabolite M14, periplasmatic | Donepezil Metabolite M14 [periplasm] + H+ [periplasm] => Donepezil Metabolite M14 [cytosol] + H+ [cytosol] | several | - | - | -
beta-glucuronidase reaction product export Donepezil Metabolite M9, periplasmatic | Donepezil Metabolite M9 [cytosol] => Donepezil Metabolite M9 [periplasm] | several | - | - | -
Donepezil Metabolite M9 diffusion extracellular to periplasm | Donepezil Metabolite M9 [extracellular space] <=> Donepezil Metabolite M9 [periplasm] | several | - | - | -
Etravarine Dihydroxylated Glucuronide diffusion extracellular to periplasm | Etravarine Dihydroxylated Glucuronide [extracellular space] <=> Etravarine Dihydroxylated Glucuronide [periplasm] | several | - | - | -
Glucuronate transport in via proton symport Etravarine Dihydroxylated Glucuronide, periplasmatic | Etravarine Dihydroxylated Glucuronide [periplasm] + H+ [periplasm] => Etravarine Dihydroxylated Glucuronide [cytosol] + H+ [cytosol] | several | - | - | -
beta-glucuronidase reaction product export Etravarine Dihydroxylated (M4  M5  M6), periplasmatic | Etravarine Dihydroxylated (M4, M5, M6) [cytosol] => Etravarine Dihydroxylated (M4, M5, M6) [periplasm] | several | - | - | -
Etravarine Dihydroxylated (M4, M5, M6) diffusion extracellular to periplasm | Etravarine Dihydroxylated (M4, M5, M6) [extracellular space] <=> Etravarine Dihydroxylated (M4, M5, M6) [periplasm] | several | - | - | -
Dihydroxyvoriconazole Glucuronide diffusion extracellular to periplasm | Dihydroxyvoriconazole Glucuronide [extracellular space] <=> Dihydroxyvoriconazole Glucuronide [periplasm] | several | - | - | -
Glucuronate transport in via proton symport Dihydroxyvoriconazole Glucuronide, periplasmatic | Dihydroxyvoriconazole Glucuronide [periplasm] + H+ [periplasm] => Dihydroxyvoriconazole Glucuronide [cytosol] + H+ [cytosol] | several | - | - | -
beta-glucuronidase reaction product export Dihydroxyvoriconazole, periplasmatic | Dihydroxyvoriconazole [cytosol] => Dihydroxyvoriconazole [periplasm] | several | - | - | -
Dihydroxyvoriconazole diffusion extracellular to periplasm | Dihydroxyvoriconazole [extracellular space] <=> Dihydroxyvoriconazole [periplasm] | several | - | - | -
2-deoxy-D-ribose diffusion extracellular to periplasm | 2-deoxy-D-ribose [extracellular space] <=> 2-deoxy-D-ribose [periplasm] | several | - | - | -
Deoxyribose transport via ABC system, periplasmatic | ATP [cytosol] + 2-deoxy-D-ribose [periplasm] + H2O [cytosol] => ADP [cytosol] + 2-deoxy-D-ribose [cytosol] + H+ [cytosol] + phosphate [cytosol] | several | - | - | -
Deoxyuridine diffusion extracellular to periplasm | Deoxyuridine [extracellular space] <=> Deoxyuridine [periplasm] | several | - | - | -
deoxyuridine transport in via proton symport, periplasmatic | Deoxyuridine [periplasm] + H+ [periplasm] => Deoxyuridine [cytosol] + H+ [cytosol] | several | - | - | -
Dextrorphan O-Glucuronide diffusion extracellular to periplasm | Dextrorphan O-Glucuronide [extracellular space] <=> Dextrorphan O-Glucuronide [periplasm] | several | - | - | -
Glucuronate transport in via proton symport Dextrorphan O-Glucuronide, periplasmatic | Dextrorphan O-Glucuronide [periplasm] + H+ [periplasm] => Dextrorphan O-Glucuronide [cytosol] + H+ [cytosol] | several | - | - | -
beta-glucuronidase reaction product export Dextrorphan, periplasmatic | Dextrorphan [cytosol] => Dextrorphan [periplasm] | several | - | - | -
Dextrorphan diffusion extracellular to periplasm | Dextrorphan [extracellular space] <=> Dextrorphan [periplasm] | several | - | - | -
Efavirenz Glucuronide diffusion extracellular to periplasm | Efavirenz Glucuronide [extracellular space] <=> Efavirenz Glucuronide [periplasm] | several | - | - | -
Glucuronate transport in via proton symport Efavirenz Glucuronide, periplasmatic | Efavirenz Glucuronide [periplasm] + H+ [periplasm] => Efavirenz Glucuronide [cytosol] + H+ [cytosol] | several | - | - | -
beta-glucuronidase reaction product export Efavirenz, periplasmatic | Efavirenz [cytosol] => Efavirenz [periplasm] | several | - | - | -
Efavirenz diffusion extracellular to periplasm | Efavirenz [extracellular space] <=> Efavirenz [periplasm] | several | - | - | -
Eltrombopag Glucuronide (M2) diffusion extracellular to periplasm | Eltrombopag Glucuronide (M2) [extracellular space] <=> Eltrombopag Glucuronide (M2) [periplasm] | several | - | - | -
Glucuronate transport in via proton symport Eltrombopag Glucuronide (M2), periplasmatic | Eltrombopag Glucuronide (M2) [periplasm] + H+ [periplasm] => Eltrombopag Glucuronide (M2) [cytosol] + H+ [cytosol] | several | - | - | -
Eltrombopag M3 (Glucuronide Conjugate) diffusion extracellular to periplasm | Eltrombopag M3 (Glucuronide Conjugate) [extracellular space] <=> Eltrombopag M3 (Glucuronide Conjugate) [periplasm] | several | - | - | -
Glucuronate transport in via proton symport Eltrombopag M3 (Glucuronide Conjugate), periplasmatic | Eltrombopag M3 (Glucuronide Conjugate) [periplasm] + H+ [periplasm] => Eltrombopag M3 (Glucuronide Conjugate) [cytosol] + H+ [cytosol] | several | - | - | -
Eltrombopag M4 (Glucuronide Conjugate) diffusion extracellular to periplasm | Eltrombopag M4 (Glucuronide Conjugate) [extracellular space] <=> Eltrombopag M4 (Glucuronide Conjugate) [periplasm] | several | - | - | -
Glucuronate transport in via proton symport Eltrombopag M4 (Glucuronide Conjugate), periplasmatic | Eltrombopag M4 (Glucuronide Conjugate) [periplasm] + H+ [periplasm] => Eltrombopag M4 (Glucuronide Conjugate) [cytosol] + H+ [cytosol] | several | - | - | -
beta-glucuronidase reaction product export Eltrombopag, periplasmatic | Eltrombopag [cytosol] => Eltrombopag [periplasm] | several | - | - | -
Eltrombopag diffusion extracellular to periplasm | Eltrombopag [extracellular space] <=> Eltrombopag [periplasm] | several | - | - | -
17beta-estradiol 3-glucosiduronic acid diffusion extracellular to periplasm | 17beta-estradiol 3-glucosiduronic acid [extracellular space] <=> 17beta-estradiol 3-glucosiduronic acid [periplasm] | several | - | - | -
Glucuronate transport in via proton symport estradiol-17-glucuronide, periplasmatic | 17beta-estradiol 3-glucosiduronic acid [periplasm] + H+ [periplasm] => 17beta-estradiol 3-glucosiduronic acid [cytosol] + H+ [cytosol] | several | - | - | -
beta-glucuronidase reaction product export estradiol, periplasmatic | Estradiol c [cytosol] => Estradiol c [periplasm] | several | - | - | -
estradiol diffusion extracellular to periplasm | Estradiol c [extracellular space] <=> Estradiol c [periplasm] | several | - | - | -
16-Glucuronide-estriol diffusion extracellular to periplasm | 16-Glucuronide-estriol [extracellular space] <=> 16-Glucuronide-estriol [periplasm] | several | - | - | -
Glucuronate transport in via proton symport estriol-16-glucuronide, periplasmatic | 16-Glucuronide-estriol [periplasm] + H+ [periplasm] => 16-Glucuronide-estriol [cytosol] + H+ [cytosol] | several | - | - | -
beta-glucuronidase reaction product export estriol, periplasmatic | Estriol c [cytosol] => Estriol c [periplasm] | several | - | - | -
estriol diffusion extracellular to periplasm | Estriol c [extracellular space] <=> Estriol c [periplasm] | several | - | - | -
estrone 3-glucosiduronic acid diffusion extracellular to periplasm | estrone 3-glucosiduronic acid [extracellular space] <=> estrone 3-glucosiduronic acid [periplasm] | several | - | - | -
Glucuronate transport in via proton symport Estrone-3-glucuronide, periplasmatic | estrone 3-glucosiduronic acid [periplasm] + H+ [periplasm] => estrone 3-glucosiduronic acid [cytosol] + H+ [cytosol] | several | - | - | -
estrone diffusion extracellular to periplasm | Estrone cytosol [extracellular space] <=> Estrone cytosol [periplasm] | several | - | - | -
beta-glucuronidase reaction product export estrone, periplasmatic | Estrone cytosol [cytosol] => Estrone cytosol [periplasm] | several | - | - | -
etha[c] diffusion extracellular to periplasm | Ethanolamine [extracellular space] <=> Ethanolamine [periplasm] | several | - | - | -
Ethanolamine transport in via proton symport, periplasmatic | Ethanolamine [periplasm] + H+ [periplasm] => Ethanolamine [cytosol] + H+ [cytosol] | several | - | - | -
ethanol diffusion extracellular to periplasm | Ethanol [extracellular space] <=> Ethanol [periplasm] | several | - | - | -
ethanol reversible transport via proton symport, periplasmatic | Ethanol [periplasm] + H+ [periplasm] <=> Ethanol [cytosol] + H+ [cytosol] | several | - | - | -
Ezetimibe Glucuronide diffusion extracellular to periplasm | Ezetimibe Glucuronide [extracellular space] <=> Ezetimibe Glucuronide [periplasm] | several | - | - | -
Glucuronate transport in via proton symport Ezetimibe Glucuronide, periplasmatic | Ezetimibe Glucuronide [periplasm] + H+ [periplasm] => Ezetimibe Glucuronide [cytosol] + H+ [cytosol] | several | - | - | -
beta-glucuronidase reaction product export Ezetimibe, periplasmatic | Ezetimibe [cytosol] => Ezetimibe [periplasm] | several | - | - | -
Ezetimibe diffusion extracellular to periplasm | Ezetimibe [extracellular space] <=> Ezetimibe [periplasm] | several | - | - | -
5-Fluorocytosine diffusion extracellular to periplasm | 5-Fluorocytosine [extracellular space] <=> 5-Fluorocytosine [periplasm] | several | - | - | -
5-fluorocytosine transport via Faciliated Diffusion, periplasmatic | 5-Fluorocytosine [periplasm] <=> 5-Fluorocytosine [cytosol] | several | - | - | -
Fe2+ diffusion extracellular to periplasm | Fe2+ [extracellular space] <=> Fe2+ [periplasm] | several | - | - | -
iron (II) transport via ABC system, periplasmatic | ATP [cytosol] + Fe2+ [periplasm] + H2O [cytosol] => ADP [cytosol] + Fe2+ [cytosol] + H+ [cytosol] + phosphate [cytosol] | several | - | - | -
Fe3+ diffusion extracellular to periplasm | Fe3+ [extracellular space] <=> Fe3+ [periplasm] | several | - | - | -
iron (III) transport via ABC system, periplasmatic | ATP [cytosol] + Fe3+ [periplasm] + H2O [cytosol] => ADP [cytosol] + Fe3+ [cytosol] + H+ [cytosol] + phosphate [cytosol] | several | 3.6.3.30 | - | -
Ferrichrome diffusion extracellular to periplasm | Ferrichrome [extracellular space] <=> Ferrichrome [periplasm] | several | - | - | -
Ferrichrome transport via ABC module, periplasmatic | ATP [cytosol] + Ferrichrome [periplasm] + H2O [cytosol] => ADP [cytosol] + Ferrichrome [cytosol] + H+ [cytosol] + phosphate [cytosol] | several | 3.6.3.34 | - | -
Formate diffusion extracellular to periplasm | Formate [extracellular space] <=> Formate [periplasm] | several | - | - | -
formate transport in via proton symport, periplasmatic | Formate [periplasm] + H+ [periplasm] <=> Formate [cytosol] + H+ [cytosol] | several | - | - | -
D-Fructose diffusion extracellular to periplasm | D-Fructose [extracellular space] <=> D-Fructose [periplasm] | several | - | - | -
D-fructose transport via PEP:Pyr PTS, periplasmatic | D-Fructose [periplasm] + Phosphoenolpyruvate [cytosol] => D-Fructose 1-phosphate [cytosol] + Pyruvate [cytosol] | several | - | - | -
L-Fucose 1-phosphate diffusion extracellular to periplasm | L-Fucose 1-phosphate [extracellular space] <=> L-Fucose 1-phosphate [periplasm] | several | - | - | -
Fucose 1-phosphate transport via phosphate antiport, periplasmatic | L-Fucose 1-phosphate [periplasm] + 2 phosphate [cytosol] <=> L-Fucose 1-phosphate [cytosol] + 2 phosphate [periplasm] | several | - | - | -
L-fucose diffusion extracellular to periplasm | L-fucose [extracellular space] <=> L-fucose [periplasm] | several | - | - | -
L-fucose transport via proton symport (2 per proton), periplasmatic | 2 L-fucose [periplasm] + H+ [periplasm] <=> 2 L-fucose [cytosol] + H+ [cytosol] | several | - | - | -
Fumarate diffusion extracellular to periplasm | Fumarate [extracellular space] <=> Fumarate [periplasm] | several | - | - | -
Fumarate transport via proton symport (2 H), periplasmatic | Fumarate [periplasm] + 2 H+ [periplasm] => Fumarate [cytosol] + 2 H+ [cytosol] | several | - | - | -
fumarate reversible transport via symport, periplasmatic | Fumarate [periplasm] + H+ [periplasm] <=> Fumarate [cytosol] + H+ [cytosol] | several | - | - | -
fluvstatin-glucuronide diffusion extracellular to periplasm | fluvstatin-glucuronide [extracellular space] <=> fluvstatin-glucuronide [periplasm] | several | - | - | -
Glucuronate transport in via proton symport fluvstatin-glucuronide, periplasmatic | fluvstatin-glucuronide [periplasm] + H+ [periplasm] => fluvstatin-glucuronide [cytosol] + H+ [cytosol] | several | - | - | -
des-isopropyl-dihydro-fluvastatin-tetranor-glucuronide diffusion extracellular to periplasm | des-isopropyl-dihydro-fluvastatin-tetranor-glucuronide [extracellular space] <=> des-isopropyl-dihydro-fluvastatin-tetranor-glucuronide [periplasm] | several | - | - | -
Glucuronate transport in via proton symport des-isopropyl-dihydro-fluvastatin-tetranor-glucuronide, periplasmatic | des-isopropyl-dihydro-fluvastatin-tetranor-glucuronide [periplasm] + H+ [periplasm] => des-isopropyl-dihydro-fluvastatin-tetranor-glucuronide [cytosol] + H+ [cytosol] | several | - | - | -
beta-glucuronidase reaction product export des-isopropyl-dihydro-fluvastatin-tetranor, periplasmatic | des-isopropyl-dihydro-fluvastatin-tetranor [cytosol] => des-isopropyl-dihydro-fluvastatin-tetranor [periplasm] | several | - | - | -
des-isopropyl-dihydro-fluvastatin-tetranor diffusion extracellular to periplasm | des-isopropyl-dihydro-fluvastatin-tetranor [extracellular space] <=> des-isopropyl-dihydro-fluvastatin-tetranor [periplasm] | several | - | - | -
beta-glucuronidase reaction product export fluvastatin, periplasmatic | fluvastatin [cytosol] => fluvastatin [periplasm] | several | - | - | -
fluvastatin diffusion extracellular to periplasm | fluvastatin [extracellular space] <=> fluvastatin [periplasm] | several | - | - | -
D-Glucose 6-phosphate diffusion extracellular to periplasm | D-Glucose 6-phosphate [extracellular space] <=> D-Glucose 6-phosphate [periplasm] | several | - | - | -
Glucose-6-phosphate transport via phosphate antiport, periplasmatic | D-Glucose 6-phosphate [periplasm] + 2 phosphate [cytosol] => D-Glucose 6-phosphate [cytosol] + 2 phosphate [periplasm] | several | - | - | -
D-Galactonate diffusion extracellular to periplasm | D-Galactonate [extracellular space] <=> D-Galactonate [periplasm] | several | - | - | -
D-galactonate transport via proton symport, reversible, periplasmatic | D-Galactonate [periplasm] + H+ [periplasm] <=> D-Galactonate [cytosol] + H+ [cytosol] | several | - | - | -
D-Galactarate diffusion extracellular to periplasm | D-Galactarate [extracellular space] <=> D-Galactarate [periplasm] | several | - | - | -
galactarate transport in via proton symport, periplasmatic | D-Galactarate [periplasm] + H+ [periplasm] <=> D-Galactarate [cytosol] + H+ [cytosol] | several | - | - | -
galactitol diffusion extracellular to periplasm | galactitol [extracellular space] <=> galactitol [periplasm] | several | - | - | -
Galactitol transport via PEP:Pyr PTS, periplasmatic | galactitol [periplasm] + Phosphoenolpyruvate [cytosol] => Galactitol 1-phosphate [cytosol] + Pyruvate [cytosol] | several | - | - | -
galacturonate transport in via proton symport, periplasmatic | D-Galacturonate [cytosol] + H+ [cytosol] <=> D-Galacturonate [periplasm] + H+ [periplasm] | several | - | - | -
D-Galacturonate diffusion extracellular to periplasm | D-Galacturonate [extracellular space] <=> D-Galacturonate [periplasm] | several | - | - | -
D-Galactose diffusion extracellular to periplasm | D-Galactose [extracellular space] <=> D-Galactose [periplasm] | several | - | - | -
D-galactose transport via ABC system, periplasmatic | ATP [cytosol] + D-Galactose [periplasm] + H2O [cytosol] => ADP [cytosol] + D-Galactose [cytosol] + H+ [cytosol] + phosphate [cytosol] | several | 3.6.3.17 | - | -
D-Galactose Transport via Proton Symport, periplasmatic | D-Galactose [periplasm] + 2 H+ [periplasm] <=> D-Galactose [cytosol] + 2 H+ [cytosol] | several | - | - | -
D-Glucosamine diffusion extracellular to periplasm | D-Glucosamine [extracellular space] <=> D-Glucosamine [periplasm] | several | - | - | -
D-glucosamine transport via PEP:Pyr PTS, periplasmatic | D-Glucosamine [periplasm] + Phosphoenolpyruvate [cytosol] => D-Glucosamine 6-phosphate [cytosol] + Pyruvate [cytosol] | several | - | - | -
glucosamine transport (proton symport), periplasmatic | D-Glucosamine [periplasm] + H+ [periplasm] <=> D-Glucosamine [cytosol] + H+ [cytosol] | several | - | - | -
gamma-butyrobetaine transport, periplasmatic | gamma-butyrobetaine [cytosol] => gamma-butyrobetaine [periplasm] | several | - | - | -
glycolaldehyde diffusion extracellular to periplasm | glycolaldehyde [extracellular space] <=> glycolaldehyde [periplasm] | several | - | - | -
Glycoaldehydye reversible transport, periplasmatic | glycolaldehyde [periplasm] <=> glycolaldehyde [cytosol] | several | - | - | -
glucuronide-conjugate of 3-methoxy-acetaminophen diffusion extracellular to periplasm | glucuronide-conjugate of 3-methoxy-acetaminophen [extracellular space] <=> glucuronide-conjugate of 3-methoxy-acetaminophen [periplasm] | several | - | - | -
Glucuronate transport in via proton symport glucuronide-conjugate of 3-methoxy-acetaminophen, periplasmatic | glucuronide-conjugate of 3-methoxy-acetaminophen [periplasm] + H+ [periplasm] => glucuronide-conjugate of 3-methoxy-acetaminophen [cytosol] + H+ [cytosol] | several | - | - | -
D-gluconate diffusion extracellular to periplasm | D-gluconate [extracellular space] <=> D-gluconate [periplasm] | several | - | - | -
D-gluconate transport via proton symport, reversible, periplasmatic | D-gluconate [periplasm] + H+ [periplasm] <=> D-gluconate [cytosol] + H+ [cytosol] | several | - | - | -
D-glucarate(2-) diffusion extracellular to periplasm | D-glucarate(2-) [extracellular space] <=> D-glucarate(2-) [periplasm] | several | - | - | -
glucarate transport in via proton symport, periplasmatic | D-glucarate(2-) [periplasm] + H+ [periplasm] <=> D-glucarate(2-) [cytosol] + H+ [cytosol] | several | - | - | -
D-glucuronate diffusion extracellular to periplasm | D-glucuronate [extracellular space] <=> D-glucuronate [periplasm] | several | - | - | -
glucuronate transport in via proton symport, periplasmatic | D-glucuronate [periplasm] + H+ [periplasm] <=> D-glucuronate [cytosol] + H+ [cytosol] | several | - | - | -
D-glucose diffusion extracellular to periplasm | D-glucose [extracellular space] <=> D-glucose [periplasm] | several | - | - | -
D-glucose transport via ABC system, periplasmatic | ATP [cytosol] + D-glucose [periplasm] + H2O [cytosol] => ADP [cytosol] + D-glucose [cytosol] + H+ [cytosol] + phosphate [cytosol] | several | 3.6.3.17 | - | -
D-glucose transport via PEP:Pyr PTS, periplasmatic | D-glucose [periplasm] + Phosphoenolpyruvate [cytosol] => D-Glucose 6-phosphate [cytosol] + Pyruvate [cytosol] | several | - | - | -
D-glucose transport in via proton symport, periplasmatic | D-glucose [periplasm] + H+ [periplasm] => D-glucose [cytosol] + H+ [cytosol] | several | - | - | -
L-glutamine diffusion extracellular to periplasm | L-glutamine [extracellular space] <=> L-glutamine [periplasm] | several | - | - | -
L-glutamine transport via ABC system, periplasmatic | ATP [cytosol] + L-glutamine [periplasm] + H2O [cytosol] => ADP [cytosol] + L-glutamine [cytosol] + H+ [cytosol] + phosphate [cytosol] | several | 3.6.3.21 | - | -
Galantamine Glucuronide diffusion extracellular to periplasm | Galantamine Glucuronide [extracellular space] <=> Galantamine Glucuronide [periplasm] | several | - | - | -
Glucuronate transport in via proton symport Galantamine Glucuronide, periplasmatic | Galantamine Glucuronide [periplasm] + H+ [periplasm] => Galantamine Glucuronide [cytosol] + H+ [cytosol] | several | - | - | -
beta-glucuronidase reaction product export Galantamine, periplasmatic | Galantamine [cytosol] => Galantamine [periplasm] | several | - | - | -
Galantamine diffusion extracellular to periplasm | Galantamine [extracellular space] <=> Galantamine [periplasm] | several | - | - | -
L-glutamate diffusion extracellular to periplasm | L-glutamate [extracellular space] <=> L-glutamate [periplasm] | several | - | - | -
L-glutamate transport via ABC system, periplasmatic | ATP [cytosol] + L-glutamate [periplasm] + H2O [cytosol] => ADP [cytosol] + L-glutamate [cytosol] + H+ [cytosol] + phosphate [cytosol] | several | 3.6.3.21 | - | -
L-glutamate transport via proton symport, reversible, periplasmatic | L-glutamate [periplasm] + H+ [periplasm] <=> L-glutamate [cytosol] + H+ [cytosol] | several | - | - | -
Major Facilitator (Mfs) Tcdb:2.A.18.6.3, periplasmatic | L-glutamate [periplasm] + Sodium [periplasm] => L-glutamate [cytosol] + Sodium [cytosol] | several | - | - | -
Glycyl-L-asparagine diffusion extracellular to periplasm | Glycyl-L-asparagine [extracellular space] <=> Glycyl-L-asparagine [periplasm] | several | - | - | -